Dioxin degradation - Sphingopyxis sp. EG6
KEGG pathway speg00621
Organism: Sphingopyxis sp. EG6 (Prokaryotes > Bacteria > Alphaproteobacteria > Sphingopyxis)
Projected from a reference pathway through KEGG orthologs, so not all of it need apply to this organism.
Only part of this genome's gene assignments is listed here.
Class: Metabolism > Xenobiotics biodegradation and metabolism

## Reactions
- 2-Hydroxy-2,4-pentadienoate => 4-Hydroxy-2-oxopentanoate. 2-Hydroxy-2,4-pentadienoate + H2O <=> 4-Hydroxy-2-oxopentanoate (R02601, EC 4.2.1.80). Catalysed by 2-keto-4-pentenoate hydratase: SPYCW_3119.
- 4-Hydroxy-2-oxopentanoate => Pyruvate + Acetaldehyde. Acetaldehyde + Pyruvate <=> 4-Hydroxy-2-oxopentanoate (R00750, EC 4.1.3.39). Catalysed by 4-hydroxy 2-oxovalerate aldolase: SPYCW_2513.
- Acetaldehyde => Acetyl-CoA. Acetaldehyde + CoA + NAD+ <=> Acetyl-CoA + NADH + H+ (R00228, EC 1.2.1.10). Catalysed by acetaldehyde dehydrogenase: carF (SPYCW_2514).
- 2-Hydroxymuconate <=> gamma-Oxalocrotonate (R03966, EC 5.3.2.6). Catalysed by 4-oxalocrotonate tautomerase: SPYCW_2988.
- gamma-Oxalocrotonate => 2-Hydroxy-2,4-pentadienoate. gamma-Oxalocrotonate <=> 2-Hydroxy-2,4-pentadienoate + CO2 (R02602, EC 4.1.1.77). Catalysed by 2-oxo-3-hexenedioate decarboxylase: SPYCW_2518.
